bg11-EX_photon_e:706.676-1_a_sunrise_30Context_Model (extrevaro/e-merlin): Intracellular demand
Organism: an organism or community that the file does not name
1 reaction.
The model file names no subsystems; reactions are grouped by the subsystem or pathway that their identifiers have in BiGG, VMH, KEGG or MetaCyc, so a group may be only a fragment of its pathway.

Boundary reactions, cytosol, leaves the system: 5-Methylthio-5-deoxy-D-ribulose 1-phosphate.